One subsystem of P2_G7 (Mvgnu/glyclact), a genome-scale metabolic model of an organism or community that the file does not name: 4 reactions and 6 genes.
The model file names no subsystems; reactions are grouped by the subsystem or pathway that their identifiers have in BiGG, VMH, KEGG or MetaCyc, so a group may be only a fragment of its pathway.

1. HPA permease
   3 Hydroxyphenylacetic acid C8H8O3 [periplasm] + H+ [periplasm] => 3 Hydroxyphenylacetic acid C8H8O3 [cytosol] + H+ [cytosol]
   Genes: DPBBEEMP_00515
   MetaNetX MNXR94898

2. HPA monooxygenase, EC 1.14.13.3, 1.14.14.9
   3 Hydroxyphenylacetic acid C8H8O3 + H+ + NADH + O2 => 3-4-Dihydroxyphenylacetate + H2O + NAD+  (cytosol)
   KEGG R03299; MetaNetX MNXR94899

3. OPET decarboxylase
   5-Carboxy-2-oxohept-3-enedioate + H+ => 2-Hydroxyhepta-2-4-dienedioate + CO2  (cytosol)
   Genes: DPBBEEMP_01282
   MetaNetX MNXR142617

4. Phenylacetic acid transport via outer membrane porin
   Phenylacetic acid [extracellular space] <=> Phenylacetic acid [periplasm]
   Genes: DPBBEEMP_00111 or DPBBEEMP_00768 or DPBBEEMP_00873 or DPBBEEMP_04235
   MetaNetX MNXR102320

Subsystem: Aromatic Acid Breakdown